One subsystem of filtered-Reactions.tbl (DriesClose/Validation-PaRMMoSaHN), a genome-scale metabolic model of an organism or community that the file does not name: 6 reactions and 1 gene.

reaction | equation | compartment | EC | gene rule | PMID
L-cystathionine cysteine-lyase (deaminating; 2-oxobutanoate-forming) | H2O + Cystathionine → NH3 + 2-Oxobutyrate + L-Cysteine | cytosol | 4.4.1.1, 4.2.1.15 | NOEMGP_01710 | -
L-Cysteine hydrogen-sulfide-lyase (deaminating; pyruvate-forming) | H2O + L-Cysteine → Pyruvate + H+ + NH3 + H2S | cytosol | 4.4.1.1, 4.2.1.15 | NOEMGP_01710 | -
L-Cystine L-Cysteine-lyase (deaminating) | H2O + L-Cystine ⇌ Pyruvate + NH3 + Thiocysteine | cytosol | 4.4.1.1, 4.2.1.15 | NOEMGP_01710 | -
Selenomethionine methanethiol-lyase (deaminating) | H2O + Selenomethionine ⇌ NH3 + 2-Oxobutyrate + Methaneselenol | cytosol | 4.4.1.11 | NOEMGP_01710 | -
Selenocystathionine Lysteine-lyase (deaminating) | H2O + Selenocystathionine ⇌ NH3 + 2-Oxobutyrate + Selenocysteine | cytosol | 4.4.1.1, 4.2.1.15 | NOEMGP_01710 | -
2-Aminobut-2-enoate aminohydrolase (spontaneous) | H2O + 2-Aminobut-2-enoate → NH3 + 2-Oxobutyrate | cytosol | 4.4.1.2 | NOEMGP_01710 | -

Subsystem: homocysteine and cysteine interconversion